Pathway: Methane metabolism - Leisingera sp. M523
KEGG pathway leim00680
Organism: Leisingera sp. M523 (Prokaryotes > Bacteria > Alphaproteobacteria > Leisingera)
Genes are placed on KEGG's reference pathway by orthology. The organism may not use every step.
Class: Metabolism > Energy metabolism

[Serine biosynthesis, glycerate-3P => serine (module M00020, complete in this genome)]
Step 1: 3-Phospho-D-glycerate => 3-Phosphonooxypyruvate. 3-Phospho-D-glycerate + NAD+ <=> 3-Phosphonooxypyruvate + NADH + H+ (R01513, EC 1.1.1.95). Catalysed by D-3-phosphoglycerate dehydrogenase / 2-oxoglutarate reductase: serA (K3557_17955).
Step 2: 3-Phosphonooxypyruvate => O-Phospho-L-serine. O-Phospho-L-serine + 2-Oxoglutarate <=> 3-Phosphonooxypyruvate + L-Glutamate (R04173, EC 2.6.1.52). Catalysed by phosphoserine aminotransferase: K3557_17960.
Step 3: O-Phospho-L-serine => L-Serine. O-Phospho-L-serine + H2O <=> L-Serine + Orthophosphate (R00582, EC 3.1.3.3). Catalysed by phosphoserine phosphatase: serB (K3557_17965).

[Formaldehyde assimilation, serine pathway (module M00346, partly present)]
Step 1: Glycine => L-Serine. 5,10-Methylenetetrahydrofolate + Glycine + H2O <=> Tetrahydrofolate + L-Serine (R00945, EC 2.1.2.1). Catalysed by glycine hydroxymethyltransferase: K3557_10105.
Step 2: L-Serine => Hydroxypyruvate. L-Serine + Glyoxylate <=> Hydroxypyruvate + Glycine (R00588, EC 2.6.1.45). Catalysed by alanine-glyoxylate transaminase / serine-glyoxylate transaminase / serine-pyruvate transaminase: K3557_04665.
Step 3: Hydroxypyruvate => D-Glycerate. Reaction R01388. No gene is listed for this step.
Step 4: D-Glycerate => 2-Phospho-D-glycerate. Reaction R08572. No gene is listed for this step.
Step 5: 2-Phospho-D-glycerate <=> Phosphoenolpyruvate. 2-Phospho-D-glycerate <=> Phosphoenolpyruvate + H2O (R00658, EC 4.2.1.11). Catalysed by enolase 1/2/3: eno (K3557_06360).
Step 6: Phosphoenolpyruvate => Oxaloacetate. Reaction R00345. No gene is listed for this step.
Step 7: Oxaloacetate => (S)-Malate. (S)-Malate + NAD+ <=> Oxaloacetate + NADH + H+ (R00342, EC 1.1.1.37). Catalysed by malate dehydrogenase: mdh (K3557_14290).
Step 8: (S)-Malate => L-Malyl-CoA. Reaction R01256. No gene is listed for this step.
Step 9: L-Malyl-CoA => Glyoxylate. L-Malyl-CoA <=> Acetyl-CoA + Glyoxylate (R00473, EC 4.1.3.24). Catalysed by malyl-CoA/(S)-citramalyl-CoA lyase: K3557_01895.
Step 10: Glyoxylate => Glycine. Reaction R00588 (K3557_04665), as in step 2 of module M00346.

[Further reactions]
- Acetyl phosphate <=> Acetyl-CoA. Acetyl-CoA + Orthophosphate <=> CoA + Acetyl phosphate (R00230, EC 2.3.1.8). Catalysed by phosphate acetyltransferase: pta (K3557_15790).
- Acetate <=> Acetyl-CoA. ATP + Acetate + CoA <=> AMP + Diphosphate + Acetyl-CoA (R00235, EC 6.2.1.1). Catalysed by acetyl-CoA synthetase: acs (K3557_09490), K3557_11460.
- (2R)-3-Sulfolactate => 3-Sulfopyruvate. (2R)-3-Sulfolactate + NAD+ <=> 3-Sulfopyruvate + NADH + H+ (R07136, EC 1.1.1.37). Catalysed by malate dehydrogenase: mdh.
- Trimethylamine => 2-(Methylthio)ethanesulfonate. Trimethylamine + Coenzyme M <=> 2-(Methylthio)ethanesulfonate + Dimethylamine (R09124, EC 2.1.1.250). Catalysed by trimethylamine---corrinoid protein Co-methyltransferase: K3557_00840, K3557_02345, K3557_02430, K3557_08575, K3557_09195, K3557_12530.
- Glycerone phosphate <=> D-Fructose 1,6-bisphosphate. D-Fructose 1,6-bisphosphate <=> Glycerone phosphate + D-Glyceraldehyde 3-phosphate (R01068, EC 4.1.2.13). Catalysed by fructose-bisphosphate aldolase, class I: K3557_04700.
- D-Fructose 1,6-bisphosphate => D-Fructose 6-phosphate. D-Fructose 1,6-bisphosphate + H2O <=> D-Fructose 6-phosphate + Orthophosphate (R00762, EC 3.1.3.11). Catalysed by fructose-1,6-bisphosphatase II / sedoheptulose-1,7-bisphosphatase: glpX (K3557_12500).
- L-Serine => 5,10-Methylenetetrahydromethanopterin. L-Serine + 5,6,7,8-Tetrahydromethanopterin <=> 5,10-Methylenetetrahydromethanopterin + Glycine + H2O (R09099, EC 2.1.2.1). Catalysed by glycine hydroxymethyltransferase: K3557_10105.
- 2-Phospho-D-glycerate <=> 3-Phospho-D-glycerate (R01518, EC 5.4.2.12). Catalysed by 2,3-bisphosphoglycerate-independent phosphoglycerate mutase: gpmI (K3557_20075).
- Formate => CO2. Formate + NAD+ <=> H+ + CO2 + NADH (R00519, EC 1.17.1.9). Catalysed by formate dehydrogenase major subunit: fdhF (K3557_00230); formate dehydrogenase beta subunit: K3557_00225.
- S-(Hydroxymethyl)glutathione => S-Formylglutathione. S-(Hydroxymethyl)glutathione + NAD+ <=> S-Formylglutathione + NADH + H+ (R06983, EC 1.1.1.284). Catalysed by S-(hydroxymethyl)glutathione dehydrogenase / alcohol dehydrogenase: K3557_02535.
- S-Formylglutathione => Formate. S-Formylglutathione + H2O <=> Formate + Glutathione (R00527, EC 3.1.2.12). Catalysed by S-formylglutathione hydrolase: fghA (K3557_20175).
- N-Methyl-L-glutamate => Formaldehyde. N-Methyl-L-glutamate + Acceptor + H2O <=> L-Glutamate + Formaldehyde + Reduced acceptor (R00609, EC 1.5.99.5). Catalysed by methylglutamate dehydrogenase subunit A: K3557_12430; methylglutamate dehydrogenase subunit B: K3557_12425; methylglutamate dehydrogenase subunit C: K3557_12420; methylglutamate dehydrogenase subunit D: K3557_12415.
- Dimethylamine => Methylamine. Dimethylamine + H2O + Electron-transferring flavoprotein <=> Methylamine + Formaldehyde + Reduced electron-transferring flavoprotein (R01588, EC 1.5.8.1). Catalysed by dimethylamine/trimethylamine dehydrogenase: K3557_00515, K3557_00560.
- Trimethylamine => Dimethylamine. Trimethylamine + H2O + Electron-transferring flavoprotein <=> Dimethylamine + Formaldehyde + Reduced electron-transferring flavoprotein (R02511, EC 1.5.8.2). Catalysed by dimethylamine/trimethylamine dehydrogenase: K3557_00515, K3557_00560.

[Modules complete in this genome]
- Serine biosynthesis, glycerate-3P => serine (M00020)
